Cardiolipin Biosynthesis CL(18:2(9Z,12Z)/22:5(7Z,10Z,13Z,16Z,19Z)/20:5(5Z,8Z,11Z,14Z,17Z)/22:5(7Z,10Z,13Z,16Z,19Z)) (SMP0218804)

Organism: Homo sapiens
Category: Metabolite Pathway / Metabolic

Summary:
Cardiolipin (CL) is an important component of the inner mitochondrial membrane where it constitutes about 20% of the total lipid composition. It is essential for the optimal function of numerous enzymes that are involved in mitochondrial energy metabolism (Wikipedia). Cardiolipin biosynthesis occurs mainly in the mitochondria, but there also exists an alternative synthesis route for CDP-diacylglycerol that takes place in the endoplasmic reticulum. This second route may supplement this pathway. All membrane-localized enzymes are coloured dark green in the image. First, dihydroxyacetone phosphate (or glycerone phosphate) from glycolysis is used by the cytosolic enzyme glycerol-3-phosphate dehydrogenase [NAD(+)] to synthesize sn-glycerol 3-phosphate. Second, the mitochondrial outer membrane enzyme glycerol-3-phosphate acyltransferase esterifies an acyl-group to the sn-1 position of sn-glycerol 3-phosphate to form 1-acyl-sn-glycerol 3-phosphate (lysophosphatidic acid or LPA). Third, the enzyme 1-acyl-sn-glycerol-3-phosphate acyltransferase converts LPA into phosphatidic acid (PA or 1,2-diacyl-sn-glycerol 3-phosphate) by esterifying an acyl-group to the sn-2 position of the glycerol backbone. PA is then transferred to the inner mitochondrial membrane to continue cardiolipin synthesis. Fourth, magnesium-dependent phosphatidate cytidylyltransferase catalyzes the conversion of PA into CDP-diacylglycerol. Fifth, CDP-diacylglycerol--glycerol-3-phosphate 3-phosphatidyltransferase synthesizes phosphatidylglycerophosphate (PGP). Sixth, phosphatidylglycerophosphatase and protein-tyrosine phosphatase dephosphorylates PGP to form phosphatidylglycerol (PG). Last, cardiolipin synthase catalyzes the synthesis of cardiolipin by transferring a phosphatidyl group from a second CDP-diacylglycerol to PG. It requires a divalent metal cation cofactor.

References:
PMID 16678169, PMID 21173190, PMID 22409430, PMID 18238778, PMID 24549054, PMID 7772607, PMID 14702039